F_prausnitzii_A2165 (cumbof/muODE): L-ornithine degradation II (Stickland reaction)
Organism: an organism or community that the file does not name
6 reactions and 3 genes.

1. glutamine racemase, EC 5.1.1.10, 5.1.1.1
   L-Glutamine <-> D-Glutamine  (cytosol)
   Genes: CP022479_1_1400
   KEGG R00579; MetaNetX MNXR106589

2. serine racemase, EC 5.1.1.10, 5.1.1.1
   L-Serine <-> D-Serine  (cytosol)
   Genes: CP022479_1_1400
   KEGG R00589; MetaNetX MNXR104348

3. ornithine racemase, EC 5.1.1.10, 5.1.1.1
   Ornithine <-> D-Ornithine  (cytosol)
   Genes: CP022479_1_1400
   KEGG R00672; MetaNetX MNXR106636

4. 2-Amino-3-mercaptopropionic acid racemase, EC 5.1.1.10, 5.1.1.1
   L-Cysteine <-> D-Cysteine  (cytosol)
   Genes: CP022479_1_1400
   KEGG R00903; MetaNetX MNXR106740

5. Carbamoyl-phosphate:L-ornithine carbamoyltransferase, EC 2.1.3.3
   Carbamoylphosphate + Ornithine -> Phosphate + H+ + Citrulline  (cytosol)
   Genes: CP022479_1_1207 or CP022479_1_1654
   KEGG R01398; MetaNetX MNXR102137

6. amino-acid racemase, EC 5.1.1.10, 5.1.1.1
   L-Amino acid <-> D-Amino acid  (cytosol)
   Genes: CP022479_1_1400
   KEGG R01265; MetaNetX MNXR106895

Genes: CP022479_1_1400, CP022479_1_1207, CP022479_1_1654